Lactobacillus fermentum strain 779_LFER (Tjmoutinho/Lactobacillus): Fatty Acid Degradation
Organism: Limosilactobacillus fermentum
3 reactions and 8 genes.
The model file names no subsystems; reactions are grouped by the subsystem or pathway that their identifiers have in BiGG, VMH, KEGG or MetaCyc, so a group may be only a fragment of its pathway.

- NAD + (S)-3-Hydroxybutyryl-CoA <-> NADH + H+ + Acetoacetyl-CoA in the cytosol. (S)-3-Hydroxybutanoyl-CoA:NAD+ oxidoreductase (EC 1.1.1.211, 1.1.1.35), encoded by 1613__SBML_DOT)SBML_DOT__peg_._873 or 1613__SBML_DOT)SBML_DOT__peg_._873.
- 2 Acetyl-CoA <-> CoA + Acetoacetyl-CoA in the cytosol. Acetyl-CoA:acetyl-CoA C-acetyltransferase (EC 2.3.1.9), encoded by 1613__SBML_DOT)SBML_DOT__peg_._1254 or 1613__SBML_DOT)SBML_DOT__peg_._1254.
- NAD + 1-Alcohol <-> NADH + H+ + RCHO in the cytosol. primary_alcohol:NAD+ oxidoreductase (EC 1.1.1.1, 1.1.1.71), encoded by 1613__SBML_DOT)SBML_DOT__peg_._1245 or 1613__SBML_DOT)SBML_DOT__peg_._1772 or 1613__SBML_DOT)SBML_DOT__peg_._719 or 1613__SBML_DOT)SBML_DOT__peg_._744 or 1613__SBML_DOT)SBML_DOT__peg_._796.